A KEGG organism pathway
Organism: Bacillus sp. V3 (Prokaryotes > Bacteria > Bacilli > Bacillus)
The steps and any description are KEGG's general ones. This genome's genes are matched to them by orthology.
Only part of this genome's gene assignments is listed here.

## Genes
* pnp (I7V34_04110): polyribonucleotide nucleotidyltransferase [K00962; EC 2.7.7.8]
* dnaB (I7V34_16500): replicative DNA helicase [K02314; EC 5.6.2.3]
* polA (I7V34_11225): DNA polymerase I [K02335; EC 2.7.7.7]
* dnaE (I7V34_11310): DNA polymerase III subunit alpha [K02337; EC 2.7.7.7]
* dnaN (I7V34_06945): DNA polymerase III subunit beta [K02338; EC 2.7.7.7]
* dnaN (I7V34_16630): DNA polymerase III subunit beta [K02338; EC 2.7.7.7]
* holA (I7V34_10180): DNA polymerase III subunit delta [K02340; EC 2.7.7.7]
* holB (I7V34_16855): DNA polymerase III subunit delta' [K02341; EC 2.7.7.7]
* I7V34_00560: 3'-5' exoribonuclease [K02342; EC 2.7.7.7]
* dnaX (I7V34_16770): DNA polymerase III subunit gamma/tau [K02343; EC 2.7.7.7]
* ssb (I7V34_15210): single-strand DNA-binding protein [K03111]
* ssb (I7V34_16530): single-strand DNA-binding protein [K03111]
* ruvB (I7V34_10605): holliday junction DNA helicase RuvB [K03551; EC 5.6.2.4]
* recA (I7V34_04240): recombination protein RecA [K03553]
* recX (I7V34_00960): regulatory protein [K03565]
* recO (I7V34_10025): DNA repair protein RecO (recombination protein O) [K03584]
* recF (I7V34_16640): DNA replication and repair protein RecF [K03629]
* recN (I7V34_09500): DNA repair protein RecN (Recombination protein N) [K03631]
* recQ (I7V34_07620): DNA helicase RecQ [K03654; EC 5.6.2.4]
* recG (I7V34_03695): ATP-dependent DNA helicase RecG [K03655; EC 5.6.2.4]
* recU (I7V34_08655): recombination protein U [K03700]
* priA (I7V34_03620): primosomal protein N' (replication factor Y) (superfamily II helicase) [K04066; EC 5.6.2.4]
* recJ (I7V34_10540): single-stranded-DNA-specific exonuclease [K07462; EC 3.1.-.-]
* dnaI (I7V34_11180): primosomal protein DnaI [K11144]
* addA (I7V34_02055): ATP-dependent helicase/nuclease subunit A [K16898; EC 5.6.2.4, 3.1.-.-]
* addB (I7V34_02050): ATP-dependent helicase/nuclease subunit B [K16899; EC 5.6.2.4, 3.1.-.-]

Name of this pathway: Homologous recombination - Bacillus sp. V3
KEGG pathway bacv03440
Class: Genetic Information Processing > Replication and repair
